One subsystem of AGORA 1.03 Clostridium bolteae ATCC BAA-613, a genome-scale metabolic model of Clostridium bolteae ATCC BAA-613: 22 reactions and 17 genes.

- chorismate + L-glutamine -> 4-amino-4-deoxychorismate + L-glutamate(1-) in the cytosol. 4-amino-4-deoxychorismate synthase (EC 2.6.1.85), encoded by 411902.9.peg.172.
- ATP + Dihydropteroate + L-glutamate(1-) -> ADP + 7,8-Dihydrofolate + H+ + phosphate in the cytosol. dihydrofolate synthase (EC 6.3.2.12, 6.3.2.17), encoded by 411902.9.peg.3657 or 411902.9.peg.4453.
- 7,8-Dihydrofolate + NADP+ <-> Folate + NADPH in the cytosol. dihydrofolate reductase, encoded by 411902.9.peg.2701 and 411902.9.peg.2702.
- 7,8-Dihydrofolate + H+ + NADPH <-> NADP+ + 5,6,7,8-Tetrahydrofolate in the cytosol. Dihydrofolate Reductase (EC 1.5.1.3), encoded by 411902.9.peg.2701 and 411902.9.peg.2702.
- ATP + L-glutamate(1-) + 5,6,7,8-Tetrahydrofolate -> ADP + H+ + phosphate + Tetrahydrofolyl-[Glu](2) in the cytosol. TetrahydrofolateL-glutamate gamma-ligase (ADP-forming) (EC 6.3.2.17), encoded by 411902.9.peg.3657 or 411902.9.peg.4453.
- ATP + Formate + 5,6,7,8-Tetrahydrofolate -> 10-Formyltetrahydrofolate + ADP + phosphate in the cytosol. Formate-Tetrahydrofolate Ligase, encoded by 411902.9.peg.34 or 411902.9.peg.3947.
- 10-Formyltetrahydrofolate + ATP + 4 L-glutamate(1-) -> 10-formyltetrahydrofolate-[Glu](5) + ADP + 3 H2O + H+ + phosphate in the cytosol. Folylpolyglutamate Synthetase (10Fthf), encoded by 411902.9.peg.3657 or 411902.9.peg.4453.
- H2O + 5,10-Methenyltetrahydrofolate <-> 10-Formyltetrahydrofolate + H+ in the cytosol. Methenyltetrahydrofolate Cyclohydrolase (EC 1.5.1.15, 3.5.4.9), encoded by 411902.9.peg.1133 or 411902.9.peg.34 or 411902.9.peg.3947 or 411902.9.peg.5744.
- meso-2,6-Diaminoheptanedioate + H2O + NADP+ <-> H+ + L-2-Amino-6-oxopimelate + NADPH + Ammonium in the cytosol. Meso-diaminopimelate D-dehydrogenase, encoded by 411902.9.peg.5101.
- Dihydroneopterin -> 2-Amino-4-hydroxy-6-hydroxymethyl-7,8-dihydropteridine + glycolaldehyde in the cytosol. dihydroneopterin aldolase, encoded by 411902.9.peg.4456.
- 2-Amino-4-hydroxy-6-hydroxymethyl-7,8-dihydropteridine + 4-Aminobenzoate -> Dihydropteroate + H2O in the cytosol. dihydropteroate synthase, encoded by 411902.9.peg.4455.
- 2-Amino-4-hydroxy-6-hydroxymethyl-7,8-dihydropteridine + ATP -> 2-Amino-4-hydroxy-6-hydroxymethyl-7,8-dihydropteridine diphosphate + AMP + H+ in the cytosol. 2-amino-4-hydroxy-6-hydroxymethyldihydropteridine diphosphokinase, encoded by 411902.9.peg.4456.
- 2-Amino-4-hydroxy-6-hydroxymethyl-7,8-dihydropteridine diphosphate + 4-Aminobenzoate -> Dihydropteroate + Diphosphate in the cytosol. dihydropteroate synthase (EC 2.5.1.15), encoded by 411902.9.peg.4455.
- 5-Formiminotetrahydrofolate + 2 H+ <-> 5,10-Methenyltetrahydrofolate + Ammonium in the cytosol. Formiminotetrahydrofolate Cyclodeaminase (Ec 4.3.1.4), encoded by 411902.9.peg.1132.
- 5,10-Methylenetetrahydrofolate + NADP+ <-> 5,10-Methenyltetrahydrofolate + NADPH in the cytosol. Methylenetetrahydrofolate Dehydrogenase (NADP) (EC 1.5.1.5), encoded by 411902.9.peg.1133 or 411902.9.peg.5744.
- 5-formyltetrahydrofolate(2-) + ATP -> ADP + 5,10-Methenyltetrahydrofolate + phosphate in the cytosol. 5-Formethyltetrahydrofolate Cyclo-Ligase (EC 6.3.3.2), encoded by 411902.9.peg.343.
- 5-Methyltetrahydrofolate + NADP+ <-> 2 H+ + 5,10-Methylenetetrahydrofolate + NADPH in the cytosol. methylenetetrahydrofolate reductase NADPH2, encoded by 411902.9.peg.4306 or 411902.9.peg.5032.
- 5-Methyltetrahydrofolate + NAD+ <-> 2 H+ + 5,10-Methylenetetrahydrofolate + NADH in the cytosol. 5-Methyltetrahydrofolate:NAD+ Oxidoreductase / Ec:1.5.1.20, encoded by 411902.9.peg.4306 or 411902.9.peg.5032.
- GTP + H2O -> Formamidopyrimidine nucleoside triphosphate in the cytosol. GTP 7, 8-8, 9-Dihydrolase (EC 3.5.4.16), encoded by 411902.9.peg.4454.
- Formamidopyrimidine nucleoside triphosphate + H2O -> 2,5-Diaminopyrimidine nucleoside triphosphate + Formate + H+ in the cytosol. Formamidopyrimidine Nucleoside Triphosphate 7, 8-8, 9-Dihydrolase (EC 3.5.4.16), encoded by 411902.9.peg.4454.
- 2,5-Diaminopyrimidine nucleoside triphosphate -> 2,5-Diamino-6-(5-triphosphoryl-3,4-trihydroxy-2-oxopentyl)- amino-4-oxopyrimidine in the cytosol. GTP 7, 8-8, 9-Dihydrolase (EC 3.5.4.16), encoded by 411902.9.peg.4454.
- 7,8-dihydroneopterin 3-triphosphate(4-) + H2O -> 2,5-Diamino-6-(5-triphosphoryl-3,4-trihydroxy-2-oxopentyl)- amino-4-oxopyrimidine in the cytosol. 2-Amino-4-Hydroxy-6- (Erythro-1, 2, 3-Trihydroxypropyl) Dihydropteridine Triphosphate 7, 8-8, 9-Dihydrolase (EC 3.5.4.16), encoded by 411902.9.peg.4454.

Subsystem: Folate metabolism